# Glutathione metabolism - Francisella tularensis subsp. novicida F6168
KEGG pathway ftd00480
Organism: Francisella tularensis subsp. novicida F6168 (Prokaryotes > Bacteria > other Gammaproteobacteria > Francisella)
Derived from the reference map by orthology, which does not show that the pathway is active here.
Class: Metabolism > Metabolism of other amino acids

## Glutathione biosynthesis, glutamate => glutathione (module M00118, complete in this genome)
(1) L-Glutamate => gamma-L-Glutamyl-L-cysteine. ATP + L-Glutamate + L-Cysteine <=> ADP + Orthophosphate + gamma-L-Glutamyl-L-cysteine (R00894, EC 6.3.2.2). Catalysed by glutamate---cysteine ligase: gshA (AS84_430).
(2) gamma-L-Glutamyl-L-cysteine => Glutathione. ATP + gamma-L-Glutamyl-L-cysteine + Glycine <=> ADP + Orthophosphate + Glutathione (R00497, EC 6.3.2.3). Catalysed by glutathione synthase: gshB (AS84_1736).

## Further reactions
  5-Oxoproline => L-Glutamate. ATP + 5-Oxoproline + 2 H2O <=> ADP + Orthophosphate + L-Glutamate (R00251, EC 3.5.2.9). Catalysed by 5-oxoprolinase (ATP-hydrolysing) subunit B: AS84_627.
  NADPH + Glutathione disulfide => NADP+ + Glutathione. 2 Glutathione + NADP+ <=> Glutathione disulfide + NADPH + H+ (R00115, EC 1.8.1.7). Catalysed by glutathione reductase (NADPH): gor (AS84_1706).
  Glutathione => Glutathione disulfide. Hydrogen peroxide + 2 Glutathione <=> Glutathione disulfide + 2 H2O (R00274, EC 1.11.1.9). Catalysed by glutathione peroxidase: gpx2 (AS84_1844).
  Glutathione => Cys-Gly + L-Glutamate. Glutathione + H2O <=> Cys-Gly + L-Glutamate (R00494, EC 3.4.19.13). Catalysed by gamma-glutamyltranspeptidase / glutathione hydrolase: ggt (AS84_1358).
  Cys-Gly => Glycine + L-Cysteine. Cys-Gly + H2O <=> L-Cysteine + Glycine (R00899, EC 3.4.11.1, 3.4.11.2). Catalysed by leucyl aminopeptidase: AS84_1758, AS84_8; aminopeptidase N: pepN (AS84_715).
  Glutathione + L-Amino acid => (5-L-Glutamyl)-L-amino acid + Cys-Gly. Glutathione + L-Amino acid <=> Cys-Gly + (5-L-Glutamyl)-L-amino acid (R01262, EC 2.3.2.2). Catalysed by gamma-glutamyltranspeptidase / glutathione hydrolase: ggt.
  R-S-Glutathione => R-S-Cysteinylglycine + L-Glutamate. R-S-Glutathione + H2O <=> R-S-Cysteinylglycine + L-Glutamate (R03916, EC 2.3.2.2). Catalysed by gamma-glutamyltranspeptidase / glutathione hydrolase: ggt.
  R-S-Cysteinylglycine => S-Substituted L-cysteine + Glycine. R-S-Cysteinylglycine + H2O <=> S-Substituted L-cysteine + Glycine (R04951, EC 3.4.11.1, 3.4.11.2). Catalysed by leucyl aminopeptidase: AS84_1758, AS84_8; aminopeptidase N: pepN.
  NADP+ => NADPH. Isocitrate + NADP+ <=> 2-Oxoglutarate + CO2 + NADPH + H+ (R00267, EC 1.1.1.42). Catalysed by isocitrate dehydrogenase: AS84_1071.
  Putrescine => Spermidine. S-Adenosylmethioninamine + Putrescine <=> 5'-Methylthioadenosine + Spermidine (R01920, EC 2.5.1.16). Catalysed by spermidine synthase: speE (AS84_157).
  Cadaverine => Aminopropylcadaverine. S-Adenosylmethioninamine + Cadaverine <=> 5'-Methylthioadenosine + Aminopropylcadaverine (R08359, EC 2.5.1.16). Catalysed by spermidine synthase: speE.

## Modules complete in this genome
  Glutathione biosynthesis, glutamate => glutathione (M00118)
